# Metabolic pathways - Citrobacter sp. CRE-46 (part 7 of 10)
KEGG pathway cie01100
Organism: Citrobacter sp. CRE-46 (Prokaryotes > Bacteria > Enterobacteria > Citrobacter)
Projected from a reference pathway through KEGG orthologs, so not all of it need apply to this organism.
Only part of this genome's gene assignments is listed here.

Further reactions:
Retinol <=> Retinal. Retinol + NAD+ <=> Retinal + NADH + H+ (R02124, EC 1.1.1.1). Catalysed by S-(hydroxymethyl)glutathione dehydrogenase / alcohol dehydrogenase: AN232_17470.
CoA <=> Acyl-carrier protein. CoA + Apo-[acyl-carrier protein] <=> Adenosine 3',5'-bisphosphate + Acyl-carrier protein (R01625, EC 2.7.8.7, 2.7.8.-). Catalysed by holo-[acyl-carrier protein] synthase: acpS (AN232_10755); enterobactin synthetase component D / holo-[acyl-carrier protein] synthase: AN232_23415; 4'-phosphopantetheinyl transferase: AN232_05840.
Acyl-carrier protein <=> Pantetheine 4'-phosphate. Acyl-carrier protein + H2O <=> Pantetheine 4'-phosphate + Apo-[acyl-carrier protein] (R01623, EC 3.1.4.14). Catalysed by acyl carrier protein phosphodiesterase: AN232_24345.
Pantetheine 4'-phosphate <=> Dephospho-CoA. Dephospho-CoA + H2O <=> Pantetheine 4'-phosphate + AMP (R03036, EC 3.6.1.9). Catalysed by nucleoside triphosphate diphosphatase: AN232_09515.
Butanoyl-CoA <=> Acetoacetyl-CoA. Butanoyl-CoA + Acetoacetate <=> Butanoic acid + Acetoacetyl-CoA (R01365, EC 2.8.3.9). Catalysed by acetate CoA/acetoacetate CoA-transferase alpha subunit: AN232_12630; acetate CoA/acetoacetate CoA-transferase beta subunit: AN232_12625.
Acetoacetyl-CoA <=> Acetoacetate. Succinyl-CoA + Acetoacetate <=> Succinate + Acetoacetyl-CoA (R00410, EC 2.8.3.5). Catalysed by 3-oxoacid CoA-transferase subunit A: AN232_17945; 3-oxoacid CoA-transferase subunit B: AN232_17940.
Acetoacetyl-CoA <=> Acetoacetate. Acetoacetyl-CoA + Acetate <=> Acetoacetate + Acetyl-CoA (R01359, EC 2.8.3.8). Catalysed by acetate CoA/acetoacetate CoA-transferase alpha subunit: AN232_12630; acetate CoA/acetoacetate CoA-transferase beta subunit: AN232_12625; acetate CoA-transferase: AN232_19095.
Acetoacetyl-CoA <=> (S)-3-Hydroxybutanoyl-CoA. (S)-3-Hydroxybutanoyl-CoA + NADP+ <=> Acetoacetyl-CoA + NADPH + H+ (R01976, EC 1.1.1.157). Catalysed by 3-hydroxybutyryl-CoA dehydrogenase: AN232_17930.
(S)-3-Hydroxybutanoyl-CoA <=> (R)-3-Hydroxybutanoyl-CoA (R03276, EC 5.1.2.3). Catalysed by 3-hydroxyacyl-CoA dehydrogenase / enoyl-CoA hydratase / 3-hydroxybutyryl-CoA epimerase: fadJ; 3-hydroxyacyl-CoA dehydrogenase / enoyl-CoA hydratase / 3-hydroxybutyryl-CoA epimerase / enoyl-CoA isomerase: fadB.
Crotonoyl-CoA <=> Butanoyl-CoA. Butanoyl-CoA + NAD+ <=> Crotonoyl-CoA + NADH + H+ (R01171, EC 1.3.1.44). Catalysed by enoyl-[acyl-carrier protein] reductase / trans-2-enoyl-CoA reductase (NAD+): AN232_04150.
3-Oxopropanoate <=> beta-Alanine. beta-Alanine + 2-Oxoglutarate <=> 3-Oxopropanoate + L-Glutamate (R00908, EC 2.6.1.19). Catalysed by 4-aminobutyrate aminotransferase: AN232_18825; 4-aminobutyrate aminotransferase / (S)-3-amino-2-methylpropionate transaminase / 5-aminovalerate transaminase: AN232_10165.
Propanoyl-CoA <=> Propanoyl phosphate. Propanoyl-CoA + Orthophosphate <=> Propanoyl phosphate + CoA (R00921, EC 2.3.1.222, 2.3.1.8). Catalysed by phosphate acetyltransferase: AN232_12330; phosphate propanoyltransferase: AN232_13960.
Propanoyl-CoA <=> (S)-Methylmalonyl-CoA. (S)-Methylmalonyl-CoA <=> Propanoyl-CoA + CO2 (R00923, EC 4.1.1.-). Catalysed by methylmalonyl-CoA decarboxylase: AN232_08750.
Propanoyl-CoA <=> 2-Methylacetoacetyl-CoA. Propanoyl-CoA + Acetyl-CoA <=> CoA + 2-Methylacetoacetyl-CoA (R00927, EC 2.3.1.16). Catalysed by acetyl-CoA acyltransferase: fadA, fadI.
Propanoyl-CoA <=> Succinyl-CoA. Propanoyl-CoA + Succinate <=> Succinyl-CoA + Propanoate (R11773, EC 2.8.3.27). Catalysed by propionyl-CoA:succinyl-CoA transferase: AN232_08745.
2,5-Dichloro-4-oxohex-2-enedioate <=> 2,5-Dichloro-carboxymethylenebut-2-en-4-olide. 2,5-Dichloro-carboxymethylenebut-2-en-4-olide + H2O <=> 2,5-Dichloro-4-oxohex-2-enedioate (R06835, EC 3.1.1.45). Catalysed by carboxymethylenebutenolidase: AN232_03880.
Fumarate <=> L-Aspartate. L-Aspartate <=> Fumarate + Ammonia (R00490, EC 4.3.1.1). Catalysed by aspartate ammonia-lyase: aspA (AN232_01840), AN232_02815.
L-Glutamate <=> L-Glutamine. L-Glutamine + H2O <=> L-Glutamate + Ammonia (R00256, EC 3.5.1.2, 6.3.5.5). Catalysed by glutaminase: AN232_18110, AN232_22725; carbamoyl-phosphate synthase large subunit: carB, AN232_25200; carbamoyl-phosphate synthase small subunit: AN232_00030.
2-Oxoglutaramate <=> 2-Oxoglutarate. 2-Oxoglutaramate + H2O <=> 2-Oxoglutarate + Ammonia (R00269, EC 3.5.1.3). Catalysed by omega-amidase: AN232_25320.
L-Glutamate <=> D-Glutamate (R00260, EC 5.1.1.3). Catalysed by glutamate racemase: AN232_03115.
2-Oxoglutarate <=> L-Glutamate. 2 L-Glutamate + NADP+ <=> L-Glutamine + 2-Oxoglutarate + NADPH + H+ (R00114, EC 1.4.1.13). Catalysed by glutamate synthase (NADPH) large chain: AN232_07165; glutamate synthase (NADPH) small chain: AN232_07160.
L-Glutamate <=> (S)-1-Pyrroline-5-carboxylate. (S)-1-Pyrroline-5-carboxylate + NAD+ + 2 H2O <=> L-Glutamate + NADH + H+ (R00707, EC 1.2.1.88). Catalysed by RHH-type transcriptional regulator, proline utilization regulon repressor / proline dehydrogenase / delta 1-pyrroline-5-carboxylate dehydrogenase: putA.
2-Oxoglutarate <=> L-Glutamate. L-Glutamate + NAD+ + H2O <=> 2-Oxoglutarate + Ammonia + NADH + H+ (R00243, EC 1.4.1.3). Catalysed by glutamate dehydrogenase (NAD(P)+): AN232_16480.
Glyoxylate <=> 2-Hydroxy-3-oxopropanoate. 2 Glyoxylate <=> 2-Hydroxy-3-oxopropanoate + CO2 (R00013, EC 4.1.1.47). Catalysed by tartronate-semialdehyde synthase: gcl (AN232_23750).
2-Hydroxy-3-oxopropanoate <=> 2-Dehydro-3-deoxy-D-glucarate. 2-Hydroxy-3-oxopropanoate + Pyruvate <=> 2-Dehydro-3-deoxy-D-glucarate (R03277, EC 4.1.2.20). Catalysed by 2-dehydro-3-deoxyglucarate aldolase: AN232_07630.
Glyoxylate <=> Glycolate. Glycolate + NADP+ <=> Glyoxylate + NADPH + H+ (R00465, EC 1.1.1.79). Catalysed by glyoxylate/hydroxypyruvate/2-ketogluconate reductase: AN232_05415; glyoxylate/hydroxypyruvate reductase: AN232_20495.
(4R)-4-Hydroxy-2-oxoglutarate <=> L-erythro-4-Hydroxyglutamate. L-erythro-4-Hydroxyglutamate + 2-Oxoglutarate <=> (4R)-4-Hydroxy-2-oxoglutarate + L-Glutamate (R05052, EC 2.6.1.1). Catalysed by aspartate aminotransferase: AN232_21760.
L-erythro-4-Hydroxyglutamate <=> L-1-Pyrroline-3-hydroxy-5-carboxylate. L-1-Pyrroline-3-hydroxy-5-carboxylate + NAD+ + 2 H2O <=> L-erythro-4-Hydroxyglutamate + NADH + H+ (R04444, EC 1.2.1.88). Catalysed by RHH-type transcriptional regulator, proline utilization regulon repressor / proline dehydrogenase / delta 1-pyrroline-5-carboxylate dehydrogenase: putA.
L-erythro-4-Hydroxyglutamate <=> L-1-Pyrroline-3-hydroxy-5-carboxylate. L-1-Pyrroline-3-hydroxy-5-carboxylate + NADP+ + 2 H2O <=> L-erythro-4-Hydroxyglutamate + NADPH + H+ (R04445, EC 1.2.1.88). Catalysed by RHH-type transcriptional regulator, proline utilization regulon repressor / proline dehydrogenase / delta 1-pyrroline-5-carboxylate dehydrogenase: putA.
L-erythro-4-Hydroxyglutamate <=> L-4-Hydroxyglutamate semialdehyde. L-erythro-4-Hydroxyglutamate + NADH + H+ <=> L-4-Hydroxyglutamate semialdehyde + NAD+ + H2O (R05051, EC 1.2.1.88). Catalysed by RHH-type transcriptional regulator, proline utilization regulon repressor / proline dehydrogenase / delta 1-pyrroline-5-carboxylate dehydrogenase: putA.
Glycolaldehyde <=> Glycolate. Glycolaldehyde + NAD+ + H2O <=> Glycolate + NADH + H+ (R01333, EC 1.2.1.21). Catalysed by lactaldehyde dehydrogenase / glycolaldehyde dehydrogenase: AN232_17410.
Pyridoxine <=> Pyridoxine phosphate. ATP + Pyridoxine <=> ADP + Pyridoxine phosphate (R01909, EC 2.7.1.35). Catalysed by pyridoxine kinase: AN232_00685, pdxK (AN232_11595), AN232_18585.
Hydroxypyruvate <=> 2-Hydroxy-3-oxopropanoate (R01394, EC 5.3.1.22). Catalysed by hydroxypyruvate isomerase: AN232_23745.
Glycine <=> L-2-Amino-3-oxobutanoic acid. Acetyl-CoA + Glycine <=> CoA + L-2-Amino-3-oxobutanoic acid (R00371, EC 2.3.1.29). Catalysed by glycine C-acetyltransferase: kbl (AN232_05110).
Glycine <=> L-Threonine. L-Threonine <=> Glycine + Acetaldehyde (R00751, EC 4.1.2.48). Catalysed by threonine aldolase: AN232_13435.
L-Threonine <=> L-2-Amino-3-oxobutanoic acid. L-Threonine + NAD+ <=> L-2-Amino-3-oxobutanoic acid + NADH + H+ (R01465, EC 1.1.1.103). Catalysed by threonine 3-dehydrogenase: AN232_05115.
Ammonia <=> Hydroxylamine. Ammonia + NAD+ + H2O <=> Hydroxylamine + NADH + H+ (R00143, EC 1.7.99.1). Catalysed by hydroxylamine reductase: AN232_13455.
Ammonia <=> Carbamoyl phosphate. ATP + Ammonia + HCO3- <=> ADP + Carbamoyl phosphate + H2O (R00150, EC 2.7.2.2). Catalysed by carbamate kinase: arcC (AN232_01025), AN232_09125, AN232_23680.
Carbamoyl phosphate + Oxamate <=> Oxalureate. Carbamoyl phosphate + Oxamate <=> Orthophosphate + Oxalureate (R02937, EC 2.1.3.5). Catalysed by oxamate carbamoyltransferase subunit AllF: AN232_23695.
L-Aspartate <=> D-Aspartate (R00491, EC 5.1.1.13). Catalysed by aspartate racemase: AN232_12990.
Pyruvate <=> (S)-Lactate. (S)-Lactate + 2 Ferricytochrome c <=> Pyruvate + 2 Ferrocytochrome c + 2 H+ (R00196, EC 1.1.2.3). Catalysed by L-lactate dehydrogenase (cytochrome): AN232_05180.
Acetate <=> Acetyl adenylate. ATP + Acetate <=> Diphosphate + Acetyl adenylate (R00316, EC 6.2.1.1). Catalysed by acetyl-CoA synthetase: acs.
Acetyl adenylate <=> Acetyl-CoA. Acetyl adenylate + CoA <=> AMP + Acetyl-CoA (R00236, EC 6.2.1.1). Catalysed by acetyl-CoA synthetase: acs.
Acetaldehyde <=> Acetate. Acetaldehyde + NADP+ + H2O <=> Acetate + NADPH + H+ (R00711, EC 1.2.1.-). Catalysed by aldehyde dehydrogenase: AN232_05255.
Methylphosphonate <=> alpha-D-Ribose 1-methylphosphonate 5-triphosphate. ATP + Methylphosphonate <=> alpha-D-Ribose 1-methylphosphonate 5-triphosphate + Adenine (R10185, EC 2.7.8.37). Catalysed by alpha-D-ribose 1-methylphosphonate 5-triphosphate synthase subunit PhnL: phnL (AN232_02345); alpha-D-ribose 1-methylphosphonate 5-triphosphate synthase subunit PhnI: AN232_02330; alpha-D-ribose 1-methylphosphonate 5-triphosphate synthase subunit PhnH: AN232_02325; alpha-D-ribose 1-methylphosphonate 5-triphosphate synthase subunit PhnG: phnG (AN232_02320).
alpha-D-Ribose 1-methylphosphonate 5-triphosphate <=> alpha-D-Ribose 1-methylphosphonate 5-phosphate. alpha-D-Ribose 1-methylphosphonate 5-triphosphate + H2O <=> alpha-D-Ribose 1-methylphosphonate 5-phosphate + Diphosphate (R10186, EC 3.6.1.63). Catalysed by alpha-D-ribose 1-methylphosphonate 5-triphosphate diphosphatase: AN232_02350.
alpha-D-Ribose 1-methylphosphonate 5-phosphate <=> alpha-D-Ribose 1,2-cyclic phosphate 5-phosphate. alpha-D-Ribose 1-methylphosphonate 5-phosphate + S-Adenosyl-L-methionine + Reduced acceptor <=> alpha-D-Ribose 1,2-cyclic phosphate 5-phosphate + Methane + L-Methionine + 5'-Deoxyadenosine + Acceptor (R10204, EC 4.7.1.1). Catalysed by alpha-D-ribose 1-methylphosphonate 5-phosphate C-P lyase: AN232_02335.
alpha-D-Ribose 1,2-cyclic phosphate 5-phosphate <=> D-Ribose 1,5-bisphosphate. alpha-D-Ribose 1,2-cyclic phosphate 5-phosphate + H2O <=> D-Ribose 1,5-bisphosphate (R10205, EC 3.1.4.55). Catalysed by phosphoribosyl 1,2-cyclic phosphate phosphodiesterase: AN232_02365, AN232_10195.
D-Ribose 1,5-bisphosphate <=> 5-Phospho-alpha-D-ribose 1-diphosphate. D-Ribose 1,5-bisphosphate + ATP <=> 5-Phospho-alpha-D-ribose 1-diphosphate + ADP (R06836, EC 2.7.4.23). Catalysed by ribose 1,5-bisphosphokinase: AN232_02355.
Methylglyoxal <=> Pyruvate. Methylglyoxal + NAD+ + H2O <=> Pyruvate + NADH + H+ (R00203, EC 1.2.1.22). Catalysed by lactaldehyde dehydrogenase / glycolaldehyde dehydrogenase: AN232_17410.
Acetyl phosphate <=> Acetate. Acetyl phosphate + H2O <=> Acetate + Orthophosphate (R00317, EC 3.6.1.7). Catalysed by acylphosphatase: AN232_21585.
Pyruvate <=> Acetyl-CoA. Acetyl-CoA + Formate <=> CoA + Pyruvate (R00212, EC 2.3.1.54). Catalysed by formate C-acetyltransferase: pflB (AN232_07670), pflB (AN232_21885).
Pyruvate <=> (R)-Lactate. (R)-Lactate + NAD+ <=> Pyruvate + NADH + H+ (R00704, EC 1.1.1.28). Catalysed by D-lactate dehydrogenase (quinone): AN232_13185; D-lactate dehydrogenase: AN232_17365.
Pyruvate <=> L-Cysteine. L-Cysteine + H2O <=> Hydrogen sulfide + Pyruvate + Ammonia (R00782, EC 4.4.1.13). Catalysed by cysteine-S-conjugate beta-lyase: AN232_00610, AN232_08230; cysteine-S-conjugate beta-lyase: AN232_18475, AN232_24915.
L-Cystine <=> Thiocysteine. L-Cystine + H2O <=> Pyruvate + Ammonia + Thiocysteine (R02408, EC 4.4.1.13). Catalysed by cysteine-S-conjugate beta-lyase: AN232_00610, AN232_08230; cysteine-S-conjugate beta-lyase: AN232_18475, AN232_24915.
L-Cysteate <=> 3-Sulfopyruvate. L-Cysteate + 2-Oxoglutarate <=> 3-Sulfopyruvate + L-Glutamate (R02433, EC 2.6.1.1). Catalysed by aspartate aminotransferase: AN232_21760.
D-Alanine <=> D-Alanyl-D-alanine. ATP + 2 D-Alanine <=> ADP + Orthophosphate + D-Alanyl-D-alanine (R01150, EC 6.3.2.4). Catalysed by D-alanine-D-alanine ligase: AN232_24495, ddl (AN232_26010).
Pyruvate <=> Mercaptopyruvate. Mercaptopyruvate + Thioredoxin <=> Hydrogen sulfide + Pyruvate + Thioredoxin disulfide (R03105, EC 2.8.1.2). Catalysed by thiosulfate/3-mercaptopyruvate sulfurtransferase: AN232_10995.
L-Cysteine <=> D-Cysteine (R00903, EC 5.1.1.10). Catalysed by amino-acid racemase: AN232_09185.
D-Cysteine <=> Pyruvate. D-Cysteine + H2O <=> Hydrogen sulfide + Ammonia + Pyruvate (R01874, EC 4.4.1.15). Catalysed by D-cysteine desulfhydrase: AN232_14645.
Pyruvate <=> Acetate. Pyruvate + Ubiquinone + H2O <=> Acetate + Ubiquinol + CO2 (R03145, EC 1.2.5.1). Catalysed by pyruvate dehydrogenase (quinone): AN232_13440.
3-Sulfinylpyruvate <=> 3-Sulfino-L-alanine. 3-Sulfino-L-alanine + 2-Oxoglutarate <=> 3-Sulfinylpyruvate + L-Glutamate (R02619, EC 2.6.1.1). Catalysed by aspartate aminotransferase: AN232_21760.
L-Cysteine + [Enzyme]-cysteine <=> [Enzyme]-S-sulfanylcysteine. [Enzyme]-cysteine + L-Cysteine <=> [Enzyme]-S-sulfanylcysteine + L-Alanine (R07460, EC 2.8.1.7). Catalysed by cysteine desulfurase: AN232_10950.
Pyruvate <=> (R)-Lactate. (R)-Lactate + Quinone <=> Pyruvate + Hydroquinone (R11591, EC 1.1.5.12). Catalysed by D-lactate dehydrogenase (quinone): AN232_13185.
Mercaptopyruvate <=> L-Cysteine. L-Cysteine + 2-Oxoglutarate <=> Mercaptopyruvate + Glutamate (R00896, EC 2.6.1.1). Catalysed by aspartate aminotransferase: AN232_21760.
Methylglyoxal <=> Hydroxyacetone. Methylglyoxal + NADPH + H+ <=> Hydroxyacetone + NADP+ (R02528, EC 1.1.1.-). Catalysed by NADP-dependent alcohol dehydrogenase: AN232_08215.
Methylglyoxal <=> Hydroxyacetone. Methylglyoxal + NADH + H+ <=> Hydroxyacetone + NAD+ (R10718, EC 1.1.1.-). Catalysed by methylglyoxal reductase: AN232_19500.
Phosphoenolpyruvate <=> Pyruvate. Nucleoside triphosphate + Pyruvate <=> NDP + Phosphoenolpyruvate (R02320, EC 2.7.1.40). Catalysed by pyruvate kinase: pyk, AN232_18975.
Oxaloacetate <=> L-Aspartate. L-Aspartate + H2O + Oxygen <=> Oxaloacetate + Ammonia + Hydrogen peroxide (R00357, EC 1.4.3.16). Catalysed by L-aspartate oxidase: AN232_10695.
L-Threonine <=> L-Threonine O-3-phosphate. L-Threonine + ATP <=> L-Threonine O-3-phosphate + ADP (R06531, EC 2.7.1.177). Catalysed by L-threonine kinase: AN232_13905.
L-Threonine O-3-phosphate <=> D-1-Aminopropan-2-ol O-phosphate. L-Threonine O-3-phosphate <=> D-1-Aminopropan-2-ol O-phosphate + CO2 (R06530, EC 4.1.1.81). Catalysed by threonine-phosphate decarboxylase: AN232_23130.
2-Oxoglutarate <=> Succinyl-CoA. 2-Oxoglutarate + CoA + NAD+ <=> Succinyl-CoA + CO2 + NADH + H+ (R08549, EC 1.2.1.105). Catalysed by 2-oxoglutarate dehydrogenase E1 component: AN232_22770; dihydrolipoyl dehydrogenase: lpdA; 2-oxoglutarate dehydrogenase E2 component (dihydrolipoamide succinyltransferase): AN232_22765.
D-Glutamate <=> D-Glutamine. D-Glutamine + H2O <=> D-Glutamate + Ammonia (R01579, EC 3.5.1.2). Catalysed by glutaminase: AN232_18110, AN232_22725.
L-Glutamine <=> D-Glutamine (R00579, EC 5.1.1.10). Catalysed by amino-acid racemase: AN232_09185.
4-Hydroxybutanoic acid <=> Succinate semialdehyde. 4-Hydroxybutanoic acid + NAD+ <=> Succinate semialdehyde + NADH + H+ (R01644, EC 1.1.1.61). Catalysed by 4-hydroxybutyrate dehydrogenase / sulfolactaldehyde 3-reductase: AN232_03630.
2-Hydroxy-2,4-pentadienoate <=> 2-Hydroxy-6-oxonona-2,4-diene-1,9-dioate. 2-Hydroxy-2,4-pentadienoate + Succinate <=> 2-Hydroxy-6-oxonona-2,4-diene-1,9-dioate + H2O (R02603, EC 3.7.1.14). Catalysed by 2-hydroxy-6-oxonona-2,4-dienedioate hydrolase: AN232_24620.
2-Methylprop-2-enoyl-CoA <=> (S)-3-Hydroxyisobutyryl-CoA. 2-Methylprop-2-enoyl-CoA + H2O <=> (S)-3-Hydroxyisobutyryl-CoA (R04224, EC 4.2.1.17). Catalysed by 3-hydroxyacyl-CoA dehydrogenase / enoyl-CoA hydratase / 3-hydroxybutyryl-CoA epimerase: fadJ; 3-hydroxyacyl-CoA dehydrogenase / enoyl-CoA hydratase / 3-hydroxybutyryl-CoA epimerase / enoyl-CoA isomerase: fadB.
(S)-Methylmalonate semialdehyde <=> Propanoyl-CoA. (S)-Methylmalonate semialdehyde + CoA + NAD+ <=> Propanoyl-CoA + CO2 + NADH + H+ (R00935, EC 1.2.1.27). Catalysed by malonate-semialdehyde dehydrogenase (acetylating) / methylmalonate-semialdehyde dehydrogenase: mmsA.
(S)-Methylmalonate semialdehyde <=> L-3-Aminoisobutanoate. L-3-Aminoisobutanoate + 2-Oxoglutarate <=> (S)-Methylmalonate semialdehyde + L-Glutamate (R04188, EC 2.6.1.22). Catalysed by 4-aminobutyrate aminotransferase / (S)-3-amino-2-methylpropionate transaminase / 5-aminovalerate transaminase: AN232_10165.
(9Z,12Z,15Z)-Octadecatrienoic acid <=> Phosphatidylcholine. Phosphatidylcholine + H2O <=> 1-Acyl-sn-glycero-3-phosphocholine + (9Z,12Z,15Z)-Octadecatrienoic acid (R07859, EC 3.1.1.4). Catalysed by phospholipase A1/A2: AN232_03925.
(9Z,12Z,15Z)-Octadecatrienoic acid <=> Phosphatidylcholine. Phosphatidylcholine + H2O <=> 2-Acyl-sn-glycero-3-phosphocholine + (9Z,12Z,15Z)-Octadecatrienoic acid (R07860, EC 3.1.1.32). Catalysed by phospholipase A1/A2: AN232_03925; cGAMP-activated phospholipase: AN232_14160.
D-Phenylalanine <=> Phenylpyruvate. D-Phenylalanine + H2O + Quinone <=> Phenylpyruvate + Ammonia + Hydroquinone (R01374, EC 1.4.5.1). Catalysed by D-amino-acid dehydrogenase: AN232_16385.
2,5-Dihydroxybenzoate <=> Maleylpyruvate. 2,5-Dihydroxybenzoate + Oxygen <=> Maleylpyruvate (R02656, EC 1.13.11.4). Catalysed by gentisate 1,2-dioxygenase: gtdA (AN232_13130).
3-Fumarylpyruvate <=> Fumarate + Pyruvate. 3-Fumarylpyruvate + H2O <=> Fumarate + Pyruvate (R01085, EC 3.7.1.20). Catalysed by fumarylpyruvate hydrolase: AN232_13135.
L-Phenylalanine <=> N-Acetyl-L-phenylalanine. Acetyl-CoA + L-Phenylalanine <=> CoA + N-Acetyl-L-phenylalanine (R00693, EC 2.3.1.53). Catalysed by L-phenylalanine/L-methionine N-acetyltransferase: AN232_06000.
L-Phenylalanine <=> 2-Phenylacetamide. L-Phenylalanine + Oxygen <=> 2-Phenylacetamide + CO2 (R00698, EC 1.11.1.21). Catalysed by catalase-peroxidase: katG (AN232_03210).
Mandelonitrile <=> Prunasin. Prunasin + H2O <=> Mandelonitrile + D-Glucose (R02558, EC 3.2.1.21). Catalysed by beta-glucosidase: AN232_13190.
Prunasin <=> Amygdalin. Prunasin + D-Glucose <=> Amygdalin + H2O (R02985, EC 3.2.1.21). Catalysed by beta-glucosidase: AN232_13190.
Quercetin <=> Isoquercitrin. Isoquercitrin + H2O <=> Quercetin + beta-D-Glucose (R13065, EC 3.2.1.21). Catalysed by beta-glucosidase: AN232_13190.
4-Coumaryl alcohol <=> p-Hydroxyphenyl lignin (R04007, EC 1.11.1.21). Catalysed by catalase-peroxidase: katG.
Coniferyl alcohol <=> Guaiacyl lignin (R02596, EC 1.11.1.21). Catalysed by catalase-peroxidase: katG.
Sinapyl alcohol <=> Syringyl lignin (R03919, EC 1.11.1.21). Catalysed by catalase-peroxidase: katG.
Itaconate <=> Itaconyl-CoA. ATP + Itaconate + CoA <=> ADP + Orthophosphate + Itaconyl-CoA (R02404, EC 6.2.1.5). Catalysed by succinyl-CoA synthetase alpha subunit: AN232_22755; succinyl-CoA synthetase beta subunit: AN232_22760.
Glycerone phosphate <=> Methylglyoxal. Glycerone phosphate <=> Methylglyoxal + Orthophosphate (R01016, EC 4.2.3.3). Catalysed by methylglyoxal synthase: mgsA (AN232_21620).
2-Deoxy-5-keto-D-gluconic acid 6-phosphate <=> 2-Deoxy-5-keto-D-gluconic acid. 2-Deoxy-5-keto-D-gluconic acid + ATP <=> 2-Deoxy-5-keto-D-gluconic acid 6-phosphate + ADP (R05661, EC 2.7.1.92). Catalysed by 5-dehydro-2-deoxygluconokinase: iolC (AN232_01300).
D-Ribulose 5-phosphate <=> D-Ribulose. ATP + D-Ribulose <=> ADP + D-Ribulose 5-phosphate (R01526, EC 2.7.1.16, 2.7.1.47). Catalysed by L-ribulokinase: araB (AN232_26160); D-ribulokinase: AN232_09410, AN232_10900.
GTP <=> GMP. GTP + H2O <=> GMP + Diphosphate (R00426, EC 3.6.1.9). Catalysed by nucleoside triphosphate diphosphatase: AN232_09515.
GTP <=> Guanosine 3'-diphosphate 5'-triphosphate. ATP + GTP <=> AMP + Guanosine 3'-diphosphate 5'-triphosphate (R00429, EC 2.7.6.5). Catalysed by GTP pyrophosphokinase: AN232_09510; GTP diphosphokinase / guanosine-3',5'-bis(diphosphate) 3'-diphosphatase: AN232_04870.
Guanosine 3'-diphosphate 5'-triphosphate <=> Guanosine 3',5'-bis(diphosphate). Guanosine 3'-diphosphate 5'-triphosphate + H2O <=> Guanosine 3',5'-bis(diphosphate) + Orthophosphate (R03409, EC 3.6.1.11, 3.6.1.40). Catalysed by exopolyphosphatase / guanosine-5'-triphosphate,3'-diphosphate pyrophosphatase: AN232_04105, AN232_11245.
Guanosine 3',5'-bis(diphosphate) <=> GDP. Guanosine 3',5'-bis(diphosphate) + H2O <=> GDP + Diphosphate (R00336, EC 3.1.7.2). Catalysed by GTP diphosphokinase / guanosine-3',5'-bis(diphosphate) 3'-diphosphatase: AN232_04870.
GDP <=> GTP. GTP + Pyruvate <=> GDP + Phosphoenolpyruvate (R00430, EC 2.7.1.40). Catalysed by pyruvate kinase: pyk, AN232_18975.
GTP <=> 3',5'-Cyclic GMP. GTP <=> 3',5'-Cyclic GMP + Diphosphate (R00434, EC 4.6.1.1). Catalysed by adenylate cyclase, class 1: AN232_03985.
GMP <=> Guanosine. ATP + Guanosine <=> ADP + GMP (R01228, EC 2.7.1.73). Catalysed by inosine kinase: AN232_23885.
Guanine <=> GMP. GMP + Diphosphate <=> Guanine + 5-Phospho-alpha-D-ribose 1-diphosphate (R01229, EC 2.4.2.22, 2.4.2.8). Catalysed by hypoxanthine phosphoribosyltransferase: AN232_25805; xanthine phosphoribosyltransferase: AN232_25030.
Xanthine <=> Xanthosine 5'-phosphate. Xanthosine 5'-phosphate + Diphosphate <=> Xanthine + 5-Phospho-alpha-D-ribose 1-diphosphate (R02142, EC 2.4.2.22, 2.4.2.8). Catalysed by hypoxanthine phosphoribosyltransferase: AN232_25805; xanthine phosphoribosyltransferase: AN232_25030.
Xanthosine 5'-phosphate <=> Xanthosine. Xanthosine 5'-phosphate + H2O <=> Xanthosine + Orthophosphate (R02719, EC 3.1.3.5). Catalysed by 5'-nucleotidase: AN232_23000; 5'/3'-nucleotidase: AN232_09615; 5'-nucleotidase / UDP-sugar diphosphatase: ushA.
Xanthosine <=> Xanthine. Xanthosine + Orthophosphate <=> Xanthine + alpha-D-Ribose 1-phosphate (R02297, EC 2.4.2.1). Catalysed by purine-nucleoside phosphorylase: AN232_11655; purine-nucleoside phosphorylase: deoD; purine/pyrimidine-nucleoside phosphorylase: AN232_24440.
dGTP <=> dGMP. dGTP + H2O <=> dGMP + Diphosphate (R01855, EC 3.6.1.-). Catalysed by XTP/dITP diphosphohydrolase: AN232_08560.
dGTP <=> Deoxyguanosine. dGTP + H2O <=> Deoxyguanosine + Triphosphate (R01856, EC 3.1.5.1). Catalysed by dGTPase: AN232_25665.
Deoxyguanosine <=> dGMP. dGMP + H2O <=> Deoxyguanosine + Orthophosphate (R01968, EC 3.1.3.5, 3.1.3.89). Catalysed by 5'-nucleotidase: AN232_23000; 5'/3'-nucleotidase: AN232_09615; 5'-nucleotidase: AN232_15015; 5'-deoxynucleotidase: AN232_12360; 5'-nucleotidase / UDP-sugar diphosphatase: ushA.
Deoxyguanosine <=> Guanine. Deoxyguanosine + Orthophosphate <=> Guanine + 2-Deoxy-D-ribose 1-phosphate (R01969, EC 2.4.2.1). Catalysed by purine-nucleoside phosphorylase: AN232_11655; purine-nucleoside phosphorylase: deoD.
GTP <=> dGTP. GTP + Formate <=> dGTP + CO2 + H2O (R11633, EC 1.1.98.6). Catalysed by ribonucleoside-triphosphate reductase (formate): AN232_01115.
Dihydrofolate <=> Folate. Dihydrofolate + NAD+ <=> Folate + NADH + H+ (R02235, EC 1.5.1.3). Catalysed by dihydrofolate reductase: AN232_26230; dihydrofolate reductase (trimethoprim resistance protein): AN232_27650.
Folate <=> Tetrahydrofolate. Tetrahydrofolate + 2 NAD+ <=> Folate + 2 NADH + 2 H+ (R00937, EC 1.5.1.3). Catalysed by dihydrofolate reductase: AN232_26230; dihydrofolate reductase (trimethoprim resistance protein): AN232_27650.
Tetrahydrofolate <=> 10-Formyltetrahydrofolate. 10-Formyltetrahydrofolate + H2O <=> Formate + Tetrahydrofolate (R00944, EC 3.5.1.10). Catalysed by formyltetrahydrofolate deformylase: purU (AN232_16750).
Folinic acid <=> 5,10-Methenyltetrahydrofolate. ATP + Folinic acid + H+ <=> ADP + Orthophosphate + 5,10-Methenyltetrahydrofolate (R02301, EC 6.3.3.2). Catalysed by 5-formyltetrahydrofolate cyclo-ligase: AN232_08780.
Tetrahydrofolate <=> 10-Formyltetrahydrofolate. L-Methionyl-tRNA + 10-Formyltetrahydrofolate <=> Tetrahydrofolate + N-Formylmethionyl-tRNA (R03940, EC 2.1.2.9). Catalysed by methionyl-tRNA formyltransferase: AN232_06785.
Tetrahydrofolate <=> 5,10-Methenyltetrahydrofolate. 5'-Phosphoribosylglycinamide + 5,10-Methenyltetrahydrofolate + H2O <=> 5'-Phosphoribosyl-N-formylglycinamide + Tetrahydrofolate (R04326, EC 2.1.2.2). Catalysed by phosphoribosylglycinamide formyltransferase 1: AN232_11255.
Folate <=> Tetrahydrofolate. Tetrahydrofolate + 2 NADP+ <=> Folate + 2 NADPH + 2 H+ (R00940, EC 1.5.1.3). Catalysed by dihydrofolate reductase: AN232_26230; dihydrofolate reductase (trimethoprim resistance protein): AN232_27650.
Dihydrofolate <=> Folate. Dihydrofolate + NADP+ <=> Folate + NADPH + H+ (R02236, EC 1.5.1.3). Catalysed by dihydrofolate reductase: AN232_26230; dihydrofolate reductase (trimethoprim resistance protein): AN232_27650.
Hydrogen sulfide <=> Thiosulfate. Thiosulfate + Menaquinol <=> Sulfite + Hydrogen sulfide + Menaquinone (R10149, EC 1.8.5.5). Catalysed by thiosulfate reductase / polysulfide reductase chain A: AN232_13865; thiosulfate reductase electron transport protein: phsB (AN232_13870).
Thiosulfate <=> Sulfite. Thiosulfate + Cyanide ion <=> Sulfite + Thiocyanate (R01931, EC 2.8.1.1). Catalysed by thiosulfate/3-mercaptopyruvate sulfurtransferase: AN232_10995; thiosulfate sulfurtransferase: AN232_06100.
P1,P4-Bis(5'-adenosyl)tetraphosphate <=> ADP. P1,P4-Bis(5'-adenosyl)tetraphosphate + H2O <=> 2 ADP (R00125, EC 3.6.1.41). Catalysed by bis(5'-nucleosyl)-tetraphosphatase (symmetrical): apaH (AN232_26225).
AMP <=> Adenine. AMP + H2O <=> Adenine + D-Ribose 5-phosphate (R00182, EC 3.2.2.4). Catalysed by AMP nucleosidase: AN232_20135; pyrimidine/purine-5'-nucleotide nucleosidase: AN232_09445.
Adenosine <=> Adenine. Adenosine + Orthophosphate <=> Adenine + alpha-D-Ribose 1-phosphate (R01561, EC 2.4.2.1). Catalysed by purine-nucleoside phosphorylase: AN232_11655; purine-nucleoside phosphorylase: deoD; purine-nucleoside/S-methyl-5'-thioadenosine phosphorylase / adenosine deaminase: AN232_10595; purine/pyrimidine-nucleoside phosphorylase: AN232_24440.
AMP <=> Adenine. AMP + Diphosphate <=> Adenine + 5-Phospho-alpha-D-ribose 1-diphosphate (R00190, EC 2.4.2.7). Catalysed by adenine phosphoribosyltransferase: AN232_23930.
ATP <=> AMP. ATP + H2O <=> AMP + Diphosphate (R00087, EC 3.6.1.9). Catalysed by nucleoside triphosphate diphosphatase: AN232_09515.
ATP <=> 3',5'-Cyclic AMP. ATP <=> 3',5'-Cyclic AMP + Diphosphate (R00089, EC 4.6.1.1). Catalysed by adenylate cyclase, class 1: AN232_03985.
3',5'-Cyclic AMP <=> AMP. 3',5'-Cyclic AMP + H2O <=> AMP (R00191, EC 3.1.4.53). Catalysed by 3',5'-cyclic-AMP phosphodiesterase: AN232_08135.
dATP <=> dADP. dATP + Pyruvate <=> dADP + Phosphoenolpyruvate (R01138, EC 2.7.1.40). Catalysed by pyruvate kinase: pyk, AN232_18975.
dADP <=> dAMP. ATP + dAMP <=> ADP + dADP (R01547, EC 2.7.4.3). Catalysed by adenylate kinase: AN232_23900.
dAMP <=> Deoxyadenosine. dAMP + H2O <=> Deoxyadenosine + Orthophosphate (R02088, EC 3.1.3.5, 3.1.3.89). Catalysed by 5'-nucleotidase: AN232_23000; 5'/3'-nucleotidase: AN232_09615; 5'-nucleotidase: AN232_15015; 5'-deoxynucleotidase: AN232_12360; 5'-nucleotidase / UDP-sugar diphosphatase: ushA.
Deoxyadenosine <=> Deoxyinosine. Deoxyadenosine + H2O <=> Deoxyinosine + Ammonia (R02556, EC 3.5.4.4). Catalysed by adenosine deaminase: AN232_18510.
Deoxyadenosine <=> Adenine. Deoxyadenosine + Orthophosphate <=> Adenine + 2-Deoxy-D-ribose 1-phosphate (R02557, EC 2.4.2.1). Catalysed by purine-nucleoside phosphorylase: AN232_11655; purine-nucleoside phosphorylase: deoD.
ATP <=> dATP. ATP + Formate <=> dATP + CO2 + H2O (R11634, EC 1.1.98.6). Catalysed by ribonucleoside-triphosphate reductase (formate): AN232_01115.
